A KEGG organism pathway
Organism: Caballeronia sp. NK8 (Prokaryotes > Bacteria > Betaproteobacteria > Caballeronia)
Genes are placed on KEGG's reference pathway by orthology. The organism may not use every step.

## Reactions
O-1-Alk-1-enyl-2-acyl-sn-glycero-3-phosphoethanolamine => 1-Alkenyl-2-acylglycerol. O-1-Alk-1-enyl-2-acyl-sn-glycero-3-phosphoethanolamine + H2O <=> 1-Alkenyl-2-acylglycerol + Ethanolamine phosphate (R07381, EC 3.1.4.3). Catalysed by phospholipase C: NK8_40450, NK8_60000, NK8_81690.
O-1-Alk-1-enyl-2-acyl-sn-glycero-3-phosphoethanolamine => 2-Acyl-1-(1-alkenyl)-sn-glycero-3-phosphate. O-1-Alk-1-enyl-2-acyl-sn-glycero-3-phosphoethanolamine + H2O <=> 2-Acyl-1-(1-alkenyl)-sn-glycero-3-phosphate + Ethanolamine (R07385, EC 3.1.4.4). Catalysed by phospholipase D1/2: NK8_40170.

## Compounds on the reference map, across all species
sn-Glycero-3-phosphocholine; Plasmenylcholine; sn-Glycero-3-phosphoethanolamine; 2-Acetyl-1-alkyl-sn-glycero-3-phosphate; 1-Alkyl-sn-glycerol; 1-Alkyl-2-acylglycerol; Acylglycerone phosphate; 1-Alkenyl-2-acylglycerol; O-Alkylglycerone phosphate; 1-Alkyl-2-acetyl-sn-glycerol; 1-Alkyl-sn-glycero-3-phosphate; 1-Organyl-2-lyso-sn-glycero-3-phosphocholine; 1-O-Alkyl-2-acetyl-3-acyl-sn-glycerol; 1-Alkyl-2-acylglycerophosphoethanolamine; 1-(1-Alkenyl)-sn-glycero-3-phosphocholine; 2-Acetyl-1-alkyl-sn-glycero-3-phosphocholine; 1-(1-Alkenyl)-sn-glycero-3-phosphoethanolamine; O-1-Alk-1-enyl-2-acyl-sn-glycero-3-phosphoethanolamine; 1-Radyl-2-acyl-sn-glycero-3-phosphocholine; 2-Acyl-1-alkyl-sn-glycero-3-phosphate; 1-(1-Alkenyl)-sn-glycerol; 1-(1-Alkenyl)-sn-glycero-3-phosphate; 2-Acyl-1-(1-alkenyl)-sn-glycero-3-phosphate; Seminolipid; Galactosyl-1-alkyl-2-acylglycerol

The pathway described above: Ether lipid metabolism - Caballeronia sp. NK8
KEGG pathway cabk00565
Class: Metabolism > Lipid metabolism

## Related pathways
Glycerophospholipid metabolism
